One subsystem of AGORA2 Lactobacillus reuteri CF48 3A, a genome-scale metabolic model of Lactobacillus reuteri CF48 3A, version 2.01: 155 reactions and 19 genes (part 2 of 2).
Reactions are grouped by the subsystem they have in other AGORA2 strains.

- Glycerol 3-phosphate + H+ + fa1coa,Iso-C14:0 CoA Isotetradecanoyl-CoA => 1-isotetradecanoyl-sn-glycerol 3-phosphate (12-methyl-tridecanoyl, iso-C14) + CoA in the cytoplasm. isotetradecanoyl-glycerol-3-phosphate O-acyltransferase (EC 2.3.1.15), encoded by 525341.3.peg.1659 and 525341.3.peg.823. MetaNetX MNXR28664.
- 1-isotetradecanoyl-sn-glycerol 3-phosphate (12-methyl-tridecanoyl, iso-C14) + fa1coa,Iso-C14:0 CoA Isotetradecanoyl-CoA => CoA + H+ + 1,2-diisotetradecanoyl-sn-glycerol 3-phosphate (12-methyl-tridecanoyl, iso-C14) in the cytoplasm. isotetradecanoyl-1-acylglycerol-3-phosphate O-acyltransferase (EC 2.3.1.51), encoded by 525341.3.peg.979. MetaNetX MNXR28673.
- CTP + H+ + 1,2-diisotetradecanoyl-sn-glycerol 3-phosphate (12-methyl-tridecanoyl, iso-C14) => CDP-1,2-diisotetradecanoylglycerol (12-methyl-tridecanoyl, iso-C14) + Diphosphate in the cytoplasm. isotetradecanoyl-phosphatidate cytidylyltransferase (EC 2.7.7.41), encoded by 525341.3.peg.970. MetaNetX MNXR80503.
- CDP-1,2-diisotetradecanoylglycerol (12-methyl-tridecanoyl, iso-C14) + Glycerol 3-phosphate => CMP + H+ + Phosphatidylglycerophosphate (12-methyltridecanoyl, iso-C14) in the cytoplasm. isotetradecanoyl-CDPdiacylglycerolsn-glycerol-3-phosphate 3-phosphatidyltransferase (EC 2.7.8.5), encoded by 525341.3.peg.1512. MetaNetX MNXR28718.
- H2O + Phosphatidylglycerophosphate (12-methyltridecanoyl, iso-C14) => Phosphatidylglycerol (12-methyltridecanoyl, iso-C14) + phosphate in the cytoplasm. isotetradecanoyl-Phosphatidylglycerophosphate phosphohydrolase (EC 3.1.3.27), encoded by 525341.3.peg.1125. MetaNetX MNXR28724.
- Glycerol 3-phosphate + H+ + fa3coa,Iso-C15:0 CoA Isopentadecanoyl-CoA => 1-isopentadecanoyl-sn-glycerol 3-phosphate (13-methyl-tetradecanoyl, iso-C15) + CoA in the cytoplasm. isopentadecanoyl-glycerol-3-phosphate O-acyltransferase (EC 2.3.1.15), encoded by 525341.3.peg.1659 and 525341.3.peg.823. MetaNetX MNXR28665.
- 1-isopentadecanoyl-sn-glycerol 3-phosphate (13-methyl-tetradecanoyl, iso-C15) + fa3coa,Iso-C15:0 CoA Isopentadecanoyl-CoA => CoA + H+ + 1,2-diisopentadecanoyl-sn-glycerol 3-phosphate (13-methyl-tetradecanoyl, iso-C15) in the cytoplasm. isopentadecanoyl-1-acylglycerol-3-phosphate O-acyltransferase (EC 2.3.1.51), encoded by 525341.3.peg.979. MetaNetX MNXR28674.
- CTP + H+ + 1,2-diisopentadecanoyl-sn-glycerol 3-phosphate (13-methyl-tetradecanoyl, iso-C15) => CDP-1,2-diisopentadecanoylglycerol (13-methyl-tetradecanoyl, iso-C15) + Diphosphate in the cytoplasm. isopentadecanoyl-phosphatidate cytidylyltransferase (EC 2.7.7.41), encoded by 525341.3.peg.970. MetaNetX MNXR80504.
- CDP-1,2-diisopentadecanoylglycerol (13-methyl-tetradecanoyl, iso-C15) + Glycerol 3-phosphate => CMP + H+ + Phosphatidylglycerophosphate (13-methyltetradecanoyl, iso-C15) in the cytoplasm. isopentadecanoyl-CDPdiacylglycerolsn-glycerol-3-phosphate 3-phosphatidyltransferase (EC 2.7.8.5), encoded by 525341.3.peg.1512. MetaNetX MNXR28719.
- H2O + Phosphatidylglycerophosphate (13-methyltetradecanoyl, iso-C15) => Phosphatidylglycerol (13-methyltetradecanoyl, iso-C15) + phosphate in the cytoplasm. isopentadecanoyl-Phosphatidylglycerophosphate phosphohydrolase (EC 3.1.3.27), encoded by 525341.3.peg.1125. MetaNetX MNXR28725.
- Glycerol 3-phosphate + H+ + fa6coa,Iso-C16:0 CoA Isohexadecanoyl-CoA => 1-isohexadecanoyl-sn-glycerol 3-phosphate (14-methyl-pentadecanoyl, iso-C16) + CoA in the cytoplasm. isohexadecanoyl-glycerol-3-phosphate O-acyltransferase (EC 2.3.1.15), encoded by 525341.3.peg.1659 and 525341.3.peg.823. MetaNetX MNXR28667.
- 1-isohexadecanoyl-sn-glycerol 3-phosphate (14-methyl-pentadecanoyl, iso-C16) + fa6coa,Iso-C16:0 CoA Isohexadecanoyl-CoA => CoA + H+ + 1,2-diisohexadecanoyl-sn-glycerol 3-phosphate (14-methyl-pentadecanoyl, iso-C16) in the cytoplasm. isohexadecanoyl-1-acylglycerol-3-phosphate O-acyltransferase (EC 2.3.1.51), encoded by 525341.3.peg.979. MetaNetX MNXR28676.
- CTP + H+ + 1,2-diisohexadecanoyl-sn-glycerol 3-phosphate (14-methyl-pentadecanoyl, iso-C16) => CDP-1,2-diisohexadecanoylglycerol (14-methyl-pentadecanoyl, iso-C16) + Diphosphate in the cytoplasm. isohexadecanoyl-phosphatidate cytidylyltransferase (EC 2.7.7.41), encoded by 525341.3.peg.970. MetaNetX MNXR80506.
- CDP-1,2-diisohexadecanoylglycerol (14-methyl-pentadecanoyl, iso-C16) + Glycerol 3-phosphate => CMP + H+ + Phosphatidylglycerophosphate (14-methylpentadecanoyl, iso-C16) in the cytoplasm. isohexadecanoyl-CDPdiacylglycerolsn-glycerol-3-phosphate 3-phosphatidyltransferase (EC 2.7.8.5), encoded by 525341.3.peg.1512. MetaNetX MNXR28721.
- H2O + Phosphatidylglycerophosphate (14-methylpentadecanoyl, iso-C16) => Phosphatidylglycerol (14-methylpentadecanoyl, iso-C16) + phosphate in the cytoplasm. isohexadecanoyl-Phosphatidylglycerophosphate phosphohydrolase (EC 3.1.3.27), encoded by 525341.3.peg.1125. MetaNetX MNXR28727.
- Glycerol 3-phosphate + fa11coa, Iso-C17:0 CoA Isoheptadecanoyl-CoA => 1-isoheptadecanoyl-sn-glycerol 3-phosphate (15-methyl-hexadecanoyl, iso-C17) + CoA in the cytoplasm. isoheptadecanoyl-glycerol-3-phosphate O-acyltransferase (EC 2.3.1.15), encoded by 525341.3.peg.1659 and 525341.3.peg.823. MetaNetX MNXR28662.
- 1-isoheptadecanoyl-sn-glycerol 3-phosphate (15-methyl-hexadecanoyl, iso-C17) + fa11coa, Iso-C17:0 CoA Isoheptadecanoyl-CoA => CoA + 1,2-diisoheptadecanoyl-sn-glycerol 3-phosphate (15-methyl-hexadecanoyl, iso-C17) in the cytoplasm. isoheptadecanoyl-1-acylglycerol-3-phosphate O-acyltransferase (EC 2.3.1.51), encoded by 525341.3.peg.979. MetaNetX MNXR28672.
- CTP + H+ + 1,2-diisoheptadecanoyl-sn-glycerol 3-phosphate (15-methyl-hexadecanoyl, iso-C17) => CDP-1,2-diisoheptadecanoylglycerol (15-methyl-hexadecanoyl, iso-C17) + Diphosphate in the cytoplasm. isoheptadecanoyl-phosphatidate cytidylyltransferase (EC 2.7.7.41), encoded by 525341.3.peg.970. MetaNetX MNXR80501.
- CDP-1,2-diisoheptadecanoylglycerol (15-methyl-hexadecanoyl, iso-C17) + Glycerol 3-phosphate => CMP + H+ + Phosphatidylglycerophosphate (15-methyl-hexadecanoyl, iso-C17) in the cytoplasm. isoheptadecanoyl-CDPdiacylglycerolsn-glycerol-3-phosphate 3-phosphatidyltransferase (EC 2.7.8.5), encoded by 525341.3.peg.1512. MetaNetX MNXR28716.
- H2O + Phosphatidylglycerophosphate (15-methyl-hexadecanoyl, iso-C17) => Phosphatidylglycerol (15-methyl-hexadecanoyl, iso-C17) + phosphate in the cytoplasm. isoheptadecanoyl-Phosphatidylglycerophosphate phosphohydrolase (EC 3.1.3.27), encoded by 525341.3.peg.1125. MetaNetX MNXR28722.
- CTP + Glycerol 3-phosphate + H+ => CDPglycerol + Diphosphate in the cytoplasm. glycerol-3-phosphate cytidylyltransferase (EC 2.7.7.39), no gene assigned. MetaNetX MNXR99874.
- Glycerol 3-phosphate + NAD+ <=> Dihydroxyacetone phosphate + H+ + NADH in the cytoplasm. Glycerol-3-Phosphate Dehydrogenase (NAD) (EC 1.1.1.94), encoded by 525341.3.peg.526. MetaNetX MNXR2438.
- Dihydroxyacetone phosphate + H2O => glycerone + phosphate in the cytoplasm. Alkaline Phosphatase (EC 3.1.3.1), encoded by 525341.3.peg.7. MetaNetX MNXR662.
- Glycerol 3-phosphate + NADP+ => Dihydroxyacetone phosphate + H+ + NADPH in the cytoplasm. glycerol-3-phosphate dehydrogenase (NADP) (EC 1.1.1.94), encoded by 525341.3.peg.526. Rhea 11099; KEGG R00844; MetaNetX MNXR99877.
- Acetyl-CoA + H2O + 2,3,4,5-Tetrahydrodipicolinate <=> N Acetyl L 2 amino 6 oxopimelate + CoA in the cytoplasm. apolipoprotein N acyl transferase (EC 2.3.1.-), encoded by 525341.3.1395.peg or 525341.3.1838.peg or 525341.3.919.peg. MetaNetX MNXR7835.
- 1,2-Diacyl-sn-glycerol (didodecanoyl, n-C12:0) + ATP => ADP + H+ + 1,2-didodecanoyl-sn-glycerol 3-phosphate in the cytoplasm. diacylglycerol kinase (n-C12:0) (EC 2.7.1.107), encoded by 525341.3.peg.926. MetaNetX MNXR94179.
- 1,2-Diacyl-sn-glycerol (ditetradecanoyl, n-C14:0) + ATP => ADP + H+ + 1,2-ditetradecanoyl-sn-glycerol 3-phosphate in the cytoplasm. diacylglycerol kinase (n-C14:0) (EC 2.7.1.107), encoded by 525341.3.peg.926. MetaNetX MNXR94180.
- 1,2-Diacyl-sn-glycerol (ditetradec-7-enoyl, n-C14:1) + ATP => ADP + H+ + 1,2-ditetradec-7-enoyl-sn-glycerol 3-phosphate in the cytoplasm. diacylglycerol kinase (n-C14:1) (EC 2.7.1.107), encoded by 525341.3.peg.926. MetaNetX MNXR94181.
- 1,2-Diacyl-sn-glycerol (dihexadecanoyl, n-C16:0) + ATP => ADP + H+ + 1,2-dihexadecanoyl-sn-glycerol 3-phosphate in the cytoplasm. diacylglycerol kinase (n-C16:0) (EC 2.7.1.107), encoded by 525341.3.peg.926. MetaNetX MNXR82117.
- 1,2-Diacyl-sn-glycerol (dihexadec-9-enoyl, n-C16:1) + ATP => ADP + H+ + 1,2-dihexadec-9-enoyl-sn-glycerol 3-phosphate in the cytoplasm. diacylglycerol kinase (n-C16:1) (EC 2.7.1.107), encoded by 525341.3.peg.926. MetaNetX MNXR94182.
- 1,2-Diacyl-sn-glycerol (dioctadecanoyl, n-C18:0) + ATP => ADP + H+ + 1,2-dioctadecanoyl-sn-glycerol 3-phosphate in the cytoplasm. diacylglycerol kinase (n-C18:0) (EC 2.7.1.107), encoded by 525341.3.peg.926. MetaNetX MNXR94183.
- 1,2-Diacyl-sn-glycerol (dioctadec-11-enoyl, n-C18:1) + ATP => ADP + H+ + 1,2-dioctadec-11-enoyl-sn-glycerol 3-phosphate in the cytoplasm. diacylglycerol kinase (n-C18:1) (EC 2.7.1.107), encoded by 525341.3.peg.926. MetaNetX MNXR94184.
- sn-Glycero-3-phosphocholine + H2O => Choline + Glycerol 3-phosphate + H+ in the cytoplasm. Glycerophosphodiester Phosphodiesterase (Glycerophosphocholine) (EC 3.1.4.2, 3.1.4.46), encoded by 525341.3.peg.271. Rhea 16064; KEGG R01030; MetaNetX MNXR100410.
- 1,2-Dianteisoheptadecanoyl-sn-glycerol + ATP => ADP + H+ + 1,2-dianteisoheptadecanoyl-sn-glycerol 3-phosphate (14-methyl-hexadecanoyl, anteiso-C17) in the cytoplasm. anteisoheptadecanoyl-Diacylglycerol kinase (EC 2.7.1.107), encoded by 525341.3.peg.926. MetaNetX MNXR28711.
- 1,2-Dianteisopentadecanoyl-sn-glycerol + ATP => ADP + H+ + 1,2-dianteisopentadecanoyl-sn-glycerol 3-phosphate (12-methyl-tetradecanoyl, anteiso-C15) in the cytoplasm. anteisopentadecanoyl-Diacylglycerol kinase (EC 2.7.1.107), encoded by 525341.3.peg.926. MetaNetX MNXR28714.
- 1,2-Diisoheptadecanoyl-sn-glycerol + ATP => ADP + H+ + 1,2-diisoheptadecanoyl-sn-glycerol 3-phosphate (15-methyl-hexadecanoyl, iso-C17) in the cytoplasm. isoheptadecanoyl-Diacylglycerol kinase (EC 2.7.1.107), encoded by 525341.3.peg.926. MetaNetX MNXR28710.
- 1,2-Diisohexadecanoyl-sn-glycerol + ATP => ADP + H+ + 1,2-diisohexadecanoyl-sn-glycerol 3-phosphate (14-methyl-pentadecanoyl, iso-C16) in the cytoplasm. isohexadecanoyl-Diacylglycerol kinase (EC 2.7.1.107), encoded by 525341.3.peg.926. MetaNetX MNXR28715.
- 1,2-Diisopentadecanoyl-sn-glycerol + ATP => ADP + H+ + 1,2-diisopentadecanoyl-sn-glycerol 3-phosphate (13-methyl-tetradecanoyl, iso-C15) in the cytoplasm. isopentadecanoyl-Diacylglycerol kinase (EC 2.7.1.107), encoded by 525341.3.peg.926. MetaNetX MNXR28713.
- 1,2-Diisotetradecanoyl-sn-glycerol + ATP => ADP + H+ + 1,2-diisotetradecanoyl-sn-glycerol 3-phosphate (12-methyl-tridecanoyl, iso-C14) in the cytoplasm. isotetradecanoyl-Diacylglycerol kinase (EC 2.7.1.107), encoded by 525341.3.peg.926. MetaNetX MNXR28712.
- 1-Acyl-sn-glycero-3-phosphoethanolamine (n-C12:0) + H2O => laurate + sn-Glycero-3-phosphoethanolamine + H+ in the cytoplasm. Lysophospholipase L1 (2-acylglycerophosphoethanolamine, n-C12:0) (EC 3.1.1.5), encoded by 525341.3.peg.100. MetaNetX MNXR94194.
- sn-Glycero-3-phosphoethanolamine + H2O => Ethanolamine + Glycerol 3-phosphate + H+ in the cytoplasm. Glycerophosphodiester phosphodiesterase (Glycerophosphoethanolamine) (EC 3.1.4.46), encoded by 525341.3.peg.271. MetaNetX MNXR2803.
- 1-Acyl-sn-glycero-3-phosphoethanolamine (n-C14:0) + H2O => sn-Glycero-3-phosphoethanolamine + H+ + tetradecanoate (n-C14:0) in the cytoplasm. Lysophospholipase L1 (2-acylglycerophosphoethanolamine, n-C14:0) (EC 3.1.1.5), encoded by 525341.3.peg.100. MetaNetX MNXR3277.
- 1-Acyl-sn-glycero-3-phosphoethanolamine (n-C14:1) + H2O => sn-Glycero-3-phosphoethanolamine + H+ + tetradecenoate (n-C14:1) in the cytoplasm. Lysophospholipase L1 (2-acylglycerophosphoethanolamine, n-C14:1) (EC 3.1.1.5), encoded by 525341.3.peg.100. MetaNetX MNXR94195.
- 1-Acyl-sn-glycero-3-phosphoethanolamine (n-C16:0) + H2O => sn-Glycero-3-phosphoethanolamine + H+ + Hexadecanoate (n-C16:0) in the cytoplasm. Lysophospholipase L1 (2-acylglycerophosphoethanolamine, n-C16:0) (EC 3.1.1.5), encoded by 525341.3.peg.100. MetaNetX MNXR3279.
- 1-Acyl-sn-glycero-3-phosphoethanolamine (n-C16:1) + H2O => sn-Glycero-3-phosphoethanolamine + H+ + Hexadecenoate (n-C16:1) in the cytoplasm. Lysophospholipase L1 (2-acylglycerophosphoethanolamine, n-C16:1) (EC 3.1.1.5), encoded by 525341.3.peg.100. MetaNetX MNXR94196.
- 1-Acyl-sn-glycero-3-phosphoethanolamine (n-C18:0) + H2O => sn-Glycero-3-phosphoethanolamine + H+ + octadecanoate (n-C18:0) in the cytoplasm. Lysophospholipase L1 (2-acylglycerophosphoethanolamine, n-C18:0) (EC 3.1.1.5), encoded by 525341.3.peg.100. MetaNetX MNXR80382.
- 1-Acyl-sn-glycero-3-phosphoethanolamine (n-C18:1) + H2O => sn-Glycero-3-phosphoethanolamine + H+ + octadecenoate (n-C18:1) in the cytoplasm. Lysophospholipase L1 (2-acylglycerophosphoethanolamine, n-C18:1) (EC 3.1.1.5), encoded by 525341.3.peg.100. MetaNetX MNXR80383.
- 1-Acyl-sn-glycero-3-phosphoglycerol (n-C12:0) + H2O => laurate + Glycerophosphoglycerol + H+ in the cytoplasm. Lysophospholipase L1 (2-acylglycerophosphoglycerol, n-C12:0) (EC 3.1.1.5), encoded by 525341.3.peg.100. MetaNetX MNXR94197.
- Glycerophosphoglycerol + H2O => Glycerol 3-phosphate + Glycerol + H+ in the cytoplasm. Glycerophosphodiester phosphodiesterase (Glycerophosphoglycerol) (EC 3.1.4.46), encoded by 525341.3.peg.271. MetaNetX MNXR69183.
- 1-Acyl-sn-glycero-3-phosphoglycerol (n-C14:0) + H2O => Glycerophosphoglycerol + H+ + tetradecanoate (n-C14:0) in the cytoplasm. Lysophospholipase L1 (2-acylglycerophosphoglycerol, n-C14:0) (EC 3.1.1.5), encoded by 525341.3.peg.100. MetaNetX MNXR94198.
- 1-Acyl-sn-glycero-3-phosphoglycerol (n-C14:1) + H2O => Glycerophosphoglycerol + H+ + tetradecenoate (n-C14:1) in the cytoplasm. Lysophospholipase L1 (2-acylglycerophosphoglycerol, n-C14:1) (EC 3.1.1.5), encoded by 525341.3.peg.100. MetaNetX MNXR94199.
- 1-Acyl-sn-glycero-3-phosphoglycerol (n-C16:0) + H2O => Glycerophosphoglycerol + H+ + Hexadecanoate (n-C16:0) in the cytoplasm. Lysophospholipase L1 (2-acylglycerophosphoglycerol, n-C16:0) (EC 3.1.1.5), encoded by 525341.3.peg.100. MetaNetX MNXR94200.
- 1-Acyl-sn-glycero-3-phosphoglycerol (n-C16:1) + H2O => Glycerophosphoglycerol + H+ + Hexadecenoate (n-C16:1) in the cytoplasm. Lysophospholipase L1 (2-acylglycerophosphoglycerol, n-C16:1) (EC 3.1.1.5), encoded by 525341.3.peg.100. MetaNetX MNXR94201.
- 1-Acyl-sn-glycero-3-phosphoglycerol (n-C18:0) + H2O => Glycerophosphoglycerol + H+ + octadecanoate (n-C18:0) in the cytoplasm. Lysophospholipase L1 (2-acylglycerophosphoglycerol, n-C18:0) (EC 3.1.1.5), encoded by 525341.3.peg.100. MetaNetX MNXR94202.
- 1-Acyl-sn-glycero-3-phosphoglycerol (n-C18:1) + H2O => Glycerophosphoglycerol + H+ + octadecenoate (n-C18:1) in the cytoplasm. Lysophospholipase L1 (2-acylglycerophosphoglycerol, n-C18:1) (EC 3.1.1.5), encoded by 525341.3.peg.100. MetaNetX MNXR69346.
- 2-dodecanoyl-sn-glycerol 3-phosphate + H2O => laurate + Glycerol 3-phosphate + 2 H+ in the cytoplasm. Lysophospholipase L2 (2-acylglycerophosphotidate, n-C12:0) (EC 3.1.1.5), encoded by 525341.3.peg.100. MetaNetX MNXR69347.
- 2-tetradecanoyl-sn-glycerol 3-phosphate + H2O => Glycerol 3-phosphate + 2 H+ + tetradecanoate (n-C14:0) in the cytoplasm. Lysophospholipase L2 (2-acylglycerophosphotidate, n-C14:0) (EC 3.1.1.5), encoded by 525341.3.peg.100. MetaNetX MNXR69348.
- 2-tetradec-7-enoyl-sn-glycerol 3-phosphate + H2O => Glycerol 3-phosphate + 2 H+ + tetradecenoate (n-C14:1) in the cytoplasm. Lysophospholipase L2 (2-acylglycerophosphotidate, n-C14:1) (EC 3.1.1.5), encoded by 525341.3.peg.100. MetaNetX MNXR69349.
- 2-hexadecanoyl-sn-glycerol 3-phosphate + H2O => Glycerol 3-phosphate + 2 H+ + Hexadecanoate (n-C16:0) in the cytoplasm. Lysophospholipase L2 (2-acylglycerophosphotidate, n-C16:0) (EC 3.1.1.5), encoded by 525341.3.peg.100. MetaNetX MNXR83224.
- 2-hexadec-9-enoyl-sn-glycerol 3-phosphate + H2O => Glycerol 3-phosphate + 2 H+ + Hexadecenoate (n-C16:1) in the cytoplasm. Lysophospholipase L2 (2-acylglycerophosphotidate, n-C16:1) (EC 3.1.1.5), encoded by 525341.3.peg.100. MetaNetX MNXR80385.
- 2-octadecanoyl-sn-glycerol 3-phosphate + H2O => Glycerol 3-phosphate + 2 H+ + octadecanoate (n-C18:0) in the cytoplasm. Lysophospholipase L2 (2-acylglycerophosphotidate, n-C18:0) (EC 3.1.1.5), encoded by 525341.3.peg.100. MetaNetX MNXR83225.
- 2-octadec-11-enoyl-sn-glycerol 3-phosphate + H2O => Glycerol 3-phosphate + 2 H+ + octadecenoate (n-C18:1) in the cytoplasm. Lysophospholipase L2 (2-acylglycerophosphotidate, n-C18:1) (EC 3.1.1.5), encoded by 525341.3.peg.100. MetaNetX MNXR69352.
- 2-Acyl-sn-glycero-3-phosphoethanolamine (n-C12:0) + H2O => laurate + sn-Glycero-3-phosphoethanolamine + H+ in the cytoplasm. Lysophospholipase L2 (2-acylglycerophosphoethanolamine, n-C12:0) (EC 3.1.1.5), encoded by 525341.3.peg.100. MetaNetX MNXR94217.
- 2-Acyl-sn-glycero-3-phosphoethanolamine (n-C14:0) + H2O => sn-Glycero-3-phosphoethanolamine + H+ + tetradecanoate (n-C14:0) in the cytoplasm. Lysophospholipase L2 (2-acylglycerophosphoethanolamine, n-C14:0) (EC 3.1.1.5), encoded by 525341.3.peg.100. MetaNetX MNXR3312.
- 2-Acyl-sn-glycero-3-phosphoethanolamine (n-C14:1) + H2O => sn-Glycero-3-phosphoethanolamine + H+ + tetradecenoate (n-C14:1) in the cytoplasm. Lysophospholipase L2 (2-acylglycerophosphoethanolamine, n-C14:1) (EC 3.1.1.5), encoded by 525341.3.peg.100. MetaNetX MNXR94218.
- 2-Acyl-sn-glycero-3-phosphoethanolamine (n-C16:0) + H2O => sn-Glycero-3-phosphoethanolamine + H+ + Hexadecanoate (n-C16:0) in the cytoplasm. Lysophospholipase L2 (2-acylglycerophosphoethanolamine, n-C16:0) (EC 3.1.1.5), encoded by 525341.3.peg.100. MetaNetX MNXR69370.
- 2-Acyl-sn-glycero-3-phosphoethanolamine (n-C16:1) + H2O => sn-Glycero-3-phosphoethanolamine + H+ + Hexadecenoate (n-C16:1) in the cytoplasm. Lysophospholipase L2 (2-acylglycerophosphoethanolamine, n-C16:1) (EC 3.1.1.5), encoded by 525341.3.peg.100. MetaNetX MNXR94219.
- 2-Acyl-sn-glycero-3-phosphoethanolamine (n-C18:0) + H2O => sn-Glycero-3-phosphoethanolamine + H+ + octadecanoate (n-C18:0) in the cytoplasm. Lysophospholipase L2 (2-acylglycerophosphoethanolamine, n-C18:0) (EC 3.1.1.5), encoded by 525341.3.peg.100. MetaNetX MNXR69371.
- 2-Acyl-sn-glycero-3-phosphoethanolamine (n-C18:1) + H2O => sn-Glycero-3-phosphoethanolamine + H+ + octadecenoate (n-C18:1) in the cytoplasm. Lysophospholipase L2 (2-acylglycerophosphoethanolamine, n-C18:1) (EC 3.1.1.5), encoded by 525341.3.peg.100. MetaNetX MNXR94220.
- 2-Acyl-sn-glycero-3-phosphoglycerol (n-C12:0) + H2O => laurate + Glycerophosphoglycerol + H+ in the cytoplasm. Lysophospholipase L2 (2-acylglycerophosphoglycerol, n-C12:0) (EC 3.1.1.5), encoded by 525341.3.peg.100. MetaNetX MNXR94221.
- 2-Acyl-sn-glycero-3-phosphoglycerol (n-C14:0) + H2O => Glycerophosphoglycerol + H+ + tetradecanoate (n-C14:0) in the cytoplasm. Lysophospholipase L2 (2-acylglycerophosphoglycerol, n-C14:0) (EC 3.1.1.5), encoded by 525341.3.peg.100. MetaNetX MNXR94222.
- 2-Acyl-sn-glycero-3-phosphoglycerol (n-C14:1) + H2O => Glycerophosphoglycerol + H+ + tetradecenoate (n-C14:1) in the cytoplasm. Lysophospholipase L2 (2-acylglycerophosphoglycerol, n-C14:1) (EC 3.1.1.5), encoded by 525341.3.peg.100. MetaNetX MNXR94223.
- 2-Acyl-sn-glycero-3-phosphoglycerol (n-C16:0) + H2O => Glycerophosphoglycerol + H+ + Hexadecanoate (n-C16:0) in the cytoplasm. Lysophospholipase L2 (2-acylglycerophosphoglycerol, n-C16:0) (EC 3.1.1.5), encoded by 525341.3.peg.100. MetaNetX MNXR94224.
- 2-Acyl-sn-glycero-3-phosphoglycerol (n-C16:1) + H2O => Glycerophosphoglycerol + H+ + Hexadecenoate (n-C16:1) in the cytoplasm. Lysophospholipase L2 (2-acylglycerophosphoglycerol, n-C16:1) (EC 3.1.1.5), encoded by 525341.3.peg.100. MetaNetX MNXR94225.
- 2-Acyl-sn-glycero-3-phosphoglycerol (n-C18:0) + H2O => Glycerophosphoglycerol + H+ + octadecanoate (n-C18:0) in the cytoplasm. Lysophospholipase L2 (2-acylglycerophosphoglycerol, n-C18:0) (EC 3.1.1.5), encoded by 525341.3.peg.100. MetaNetX MNXR94226.
- 2-Acyl-sn-glycero-3-phosphoglycerol (n-C18:1) + H2O => Glycerophosphoglycerol + H+ + octadecenoate (n-C18:1) in the cytoplasm. Lysophospholipase L2 (2-acylglycerophosphoglycerol, n-C18:1) (EC 3.1.1.5), encoded by 525341.3.peg.100. MetaNetX MNXR94227.

Subsystem: Glycerophospholipid metabolism